Biosynthesis of secondary metabolites - Sphingopyxis sp. PAMC25046 (part 3 of 3)
KEGG pathway sphx01110
Organism: Sphingopyxis sp. PAMC25046 (Prokaryotes > Bacteria > Alphaproteobacteria > Sphingopyxis)
Genes are placed on KEGG's reference pathway by orthology. The organism may not use every step.
Only part of this genome's gene assignments is listed here.

Further reactions:
- Phosphatidylethanolamine <=> 1,2-Diacyl-sn-glycerol. Phosphatidylethanolamine + H2O <=> 1,2-Diacyl-sn-glycerol + Ethanolamine phosphate (R02052, EC 3.1.4.3). Catalysed by phospholipase C: E5675_16095.
- ADP <=> ATP. ATP + NDP <=> ADP + Nucleoside triphosphate (R00331, EC 2.7.4.6). Catalysed by nucleoside-diphosphate kinase: E5675_07010.
- L-Glutamate 5-semialdehyde <=> L-Glutamyl 5-phosphate. L-Glutamate 5-semialdehyde + Orthophosphate + NADP+ <=> L-Glutamyl 5-phosphate + NADPH + H+ (R03313, EC 1.2.1.41). Catalysed by glutamate-5-semialdehyde dehydrogenase: E5675_03480.
- N-Acetyl-L-glutamate 5-semialdehyde <=> N-Acetyl-L-glutamate 5-phosphate. N-Acetyl-L-glutamate 5-semialdehyde + Orthophosphate + NADP+ <=> N-Acetyl-L-glutamate 5-phosphate + NADPH + H+ (R03443, EC 1.2.1.38). Catalysed by N-acetyl-gamma-glutamyl-phosphate reductase: argC (E5675_13705).
- L-Ornithine <=> Putrescine. L-Ornithine <=> Putrescine + CO2 (R00670, EC 4.1.1.17). Catalysed by ornithine decarboxylase: E5675_11150.
- sn-Glycerol 3-phosphate <=> Glycerone phosphate. sn-Glycerol 3-phosphate + NAD+ <=> Glycerone phosphate + NADH + H+ (R00842, EC 1.1.1.94). Catalysed by glycerol-3-phosphate dehydrogenase (NAD(P)+): E5675_03765, E5675_21095.
- sn-Glycerol 3-phosphate <=> Glycerone phosphate. sn-Glycerol 3-phosphate + NADP+ <=> Glycerone phosphate + NADPH + H+ (R00844, EC 1.1.1.94). Catalysed by glycerol-3-phosphate dehydrogenase (NAD(P)+): E5675_03765, E5675_21095.
- sn-Glycerol 3-phosphate <=> Glycerone phosphate. sn-Glycerol 3-phosphate + FAD <=> Glycerone phosphate + FADH2 (R00848, EC 1.1.5.3). Catalysed by glycerol-3-phosphate dehydrogenase: E5675_03715.
- sn-Glycerol 3-phosphate <=> 1-Acyl-sn-glycerol 3-phosphate. sn-Glycerol 3-phosphate + Acyl-CoA <=> 1-Acyl-sn-glycerol 3-phosphate + CoA (R00851, EC 2.3.1.15). Catalysed by glycerol-3-phosphate O-acyltransferase: E5675_03740.
- sn-Glycerol 3-phosphate <=> 1-Acyl-sn-glycerol 3-phosphate. Acyl phosphate + sn-Glycerol 3-phosphate <=> 1-Acyl-sn-glycerol 3-phosphate + Orthophosphate (R12241, EC 2.3.1.275). Catalysed by acyl phosphate:glycerol-3-phosphate acyltransferase: plsY (E5675_11075).
- D-Ribulose 5-phosphate <=> D-Xylulose 5-phosphate (R01529, EC 5.1.3.1). Catalysed by ribulose-phosphate 3-epimerase: E5675_18700.
- 2-Polyprenyl-6-methoxy-1,4-benzoquinone <=> 2-Polyprenyl-3-methyl-6-methoxy-1,4-benzoquinone. 2-Polyprenyl-6-methoxy-1,4-benzoquinone + S-Adenosyl-L-methionine <=> 2-Polyprenyl-3-methyl-6-methoxy-1,4-benzoquinone + S-Adenosyl-L-homocysteine (R08774). Catalysed by demethylmenaquinone methyltransferase / 2-methoxy-6-polyprenyl-1,4-benzoquinol methylase: E5675_02385.
- 2-Polyprenyl-3-methyl-6-methoxy-1,4-benzoquinone <=> 2-Polyprenyl-3-methyl-5-hydroxy-6-methoxy-1,4-benzoquinone. 2-Polyprenyl-3-methyl-6-methoxy-1,4-benzoquinone + Reduced acceptor + Oxygen <=> 2-Polyprenyl-3-methyl-5-hydroxy-6-methoxy-1,4-benzoquinone + Acceptor + H2O (R08775, EC 1.14.13.-). Catalysed by 3-demethoxyubiquinol 3-hydroxylase: E5675_03445.
- D-Fructose 1,6-bisphosphate <=> Glycerone phosphate + D-Glyceraldehyde 3-phosphate (R01068, EC 4.1.2.13). Catalysed by fructose-bisphosphate aldolase, class I: E5675_12035.
- D-Glyceraldehyde 3-phosphate <=> Glycerone phosphate (R01015, EC 5.3.1.1). Catalysed by triosephosphate isomerase (TIM): E5675_11280.
- D-Glyceraldehyde 3-phosphate <=> 3-Phospho-D-glyceroyl phosphate. D-Glyceraldehyde 3-phosphate + Orthophosphate + NAD+ <=> 3-Phospho-D-glyceroyl phosphate + NADH + H+ (R01061, EC 1.2.1.12). Catalysed by glyceraldehyde 3-phosphate dehydrogenase (phosphorylating): gap (E5675_12045).
- D-Glyceraldehyde 3-phosphate + D-Fructose 6-phosphate <=> D-Erythrose 4-phosphate + D-Xylulose 5-phosphate. D-Fructose 6-phosphate + D-Glyceraldehyde 3-phosphate <=> D-Erythrose 4-phosphate + D-Xylulose 5-phosphate (R01067, EC 2.2.1.1). Catalysed by transketolase: tkt (E5675_12050).
- D-Glyceraldehyde 3-phosphate + Sedoheptulose 7-phosphate <=> D-Xylulose 5-phosphate + D-Ribose 5-phosphate. Sedoheptulose 7-phosphate + D-Glyceraldehyde 3-phosphate <=> D-Ribose 5-phosphate + D-Xylulose 5-phosphate (R01641, EC 2.2.1.1). Catalysed by transketolase: tkt.
- D-Ribose 5-phosphate <=> 5-Phospho-alpha-D-ribose 1-diphosphate. ATP + D-Ribose 5-phosphate <=> AMP + 5-Phospho-alpha-D-ribose 1-diphosphate (R01049, EC 2.7.6.1). Catalysed by ribose-phosphate pyrophosphokinase: E5675_19695.
- D-Ribose 5-phosphate <=> D-Ribulose 5-phosphate (R01056, EC 5.3.1.6). Catalysed by ribose 5-phosphate isomerase B: rpiB (E5675_13035).
- D-Glyceraldehyde 3-phosphate + Sedoheptulose 7-phosphate <=> D-Erythrose 4-phosphate + D-Fructose 6-phosphate. Sedoheptulose 7-phosphate + D-Glyceraldehyde 3-phosphate <=> D-Erythrose 4-phosphate + D-Fructose 6-phosphate (R08575, EC 2.2.1.2). Catalysed by transaldolase: fsa (E5675_04320).
- D-Fructose 6-phosphate <=> D-Fructose 1,6-bisphosphate. D-Fructose 1,6-bisphosphate + H2O <=> D-Fructose 6-phosphate + Orthophosphate (R00762, EC 3.1.3.11). Catalysed by fructose-1,6-bisphosphatase II / sedoheptulose-1,7-bisphosphatase: glpX (E5675_19665).
- 2-Oxoadipate <=> Glutaryl-CoA. 2-Oxoadipate + CoA + NAD+ <=> Glutaryl-CoA + CO2 + NADH + H+ (R01933, EC 1.2.1.-). Catalysed by dihydrolipoyl dehydrogenase: lpdA; 2-oxoglutarate dehydrogenase E2 component (dihydrolipoamide succinyltransferase): odhB.
- Glutaryl-CoA <=> Crotonoyl-CoA. Glutaryl-CoA + Electron-transferring flavoprotein <=> Crotonoyl-CoA + Reduced electron-transferring flavoprotein + CO2 (R02488, EC 1.3.8.6). Catalysed by glutaryl-CoA dehydrogenase: E5675_18075, E5675_21120.
- Cephalosporin C <=> (7R)-7-(5-Carboxy-5-oxopentanoyl)aminocephalosporinate. Cephalosporin C + H2O + Oxygen <=> (7R)-7-(5-Carboxy-5-oxopentanoyl)aminocephalosporinate + Ammonia + Hydrogen peroxide (R07400, EC 1.4.3.3). Catalysed by D-amino-acid oxidase: E5675_10035.
- Indole <=> L-Tryptophan. L-Serine + Indole <=> L-Tryptophan + H2O (R00674, EC 4.2.1.20). Catalysed by tryptophan synthase alpha chain: E5675_11690; tryptophan synthase beta chain: trpB.
- L-Arginine <=> Urea + L-Ornithine. L-Arginine + H2O <=> L-Ornithine + Urea (R00551, EC 3.5.3.1). Catalysed by arginase: speB (E5675_07195), E5675_21300.
- Agmatine <=> N-Carbamoylputrescine. Agmatine + H2O <=> N-Carbamoylputrescine + Ammonia (R01416, EC 3.5.3.12). Catalysed by agmatine deiminase: E5675_13085.
- Agmatine <=> N1-[(S)-3-amino-3-carboxypropyl]agmatine. N1-[(S)-3-amino-3-carboxypropyl]agmatine + NADP+ + H2O <=> Agmatine + L-Aspartate 4-semialdehyde + NADPH + H+ (R13291, EC 1.5.1.55). Catalysed by carboxyaminopropylagmatine dehydrogenase: E5675_11125.
- N1-[(S)-3-amino-3-carboxypropyl]agmatine <=> N1-(3-Aminopropyl)agmatine. N1-[(S)-3-amino-3-carboxypropyl]agmatine <=> N1-(3-Aminopropyl)agmatine + CO2 (R13284, EC 4.1.1.127). Catalysed by carboxyaminopropylagmatine decarboxylase: E5675_11140.
- Propanoyl-CoA <=> (S)-Methylmalonyl-CoA. ATP + Propanoyl-CoA + HCO3- <=> ADP + Orthophosphate + (S)-Methylmalonyl-CoA (R01859, EC 6.4.1.3). Catalysed by propionyl-CoA carboxylase beta subunit: E5675_11010.
- Prephenate <=> 3-(4-Hydroxyphenyl)pyruvate. Prephenate + NAD+ <=> 3-(4-Hydroxyphenyl)pyruvate + CO2 + NADH + H+ (R01728, EC 1.3.1.12). Catalysed by cyclohexadieny/prephenate dehydrogenase: E5675_21215.
- Isocitrate <=> Oxalosuccinate. Isocitrate + NADP+ <=> Oxalosuccinate + NADPH + H+ (R01899, EC 1.1.1.42). Catalysed by isocitrate dehydrogenase: E5675_06190.
- Oxalosuccinate <=> 2-Oxoglutarate. Oxalosuccinate <=> 2-Oxoglutarate + CO2 (R00268, EC 1.1.1.42). Catalysed by isocitrate dehydrogenase: E5675_06190.
- (S)-Malate <=> Fumarate. (S)-Malate <=> Fumarate + H2O (R01082, EC 4.2.1.2). Catalysed by fumarate hydratase, class I: E5675_03075; fumarate hydratase, class II: fumC (E5675_18625).
- alpha-D-Glucose 6-phosphate <=> beta-D-Glucose 6-phosphate (R02739, EC 5.3.1.9). Catalysed by glucose-6-phosphate isomerase: E5675_11025.
- beta-D-Glucose 6-phosphate <=> D-Glucono-1,5-lactone 6-phosphate. beta-D-Glucose 6-phosphate + NADP+ <=> D-Glucono-1,5-lactone 6-phosphate + NADPH + H+ (R02736, EC 1.1.1.363, 1.1.1.49). Catalysed by glucose-6-phosphate 1-dehydrogenase: zwf (E5675_03720).
- beta-D-Glucose 6-phosphate <=> D-Glucono-1,5-lactone 6-phosphate. beta-D-Glucose 6-phosphate + NAD+ <=> D-Glucono-1,5-lactone 6-phosphate + NADH + H+ (R10907, EC 1.1.1.363). Catalysed by glucose-6-phosphate 1-dehydrogenase: zwf.
- alpha-D-Glucose 6-phosphate <=> beta-D-Fructose 6-phosphate (R02740, EC 5.3.1.9). Catalysed by glucose-6-phosphate isomerase: E5675_11025.
- alpha-D-Glucose 6-phosphate <=> D-Fructose 6-phosphate (R13199, EC 5.3.1.9). Catalysed by glucose-6-phosphate isomerase: E5675_11025.
- D-Glucose 6-phosphate <=> D-Glucose. ATP + D-Glucose <=> ADP + D-Glucose 6-phosphate (R00299, EC 2.7.1.2). Catalysed by glucokinase: E5675_10580.
- D-Glucono-1,5-lactone <=> D-Gluconic acid. D-Glucono-1,5-lactone + H2O <=> D-Gluconic acid (R01519, EC 3.1.1.17). Catalysed by gluconolactonase: E5675_02560, E5675_13340.
- D-Glucose 6-phosphate <=> D-Fructose 6-phosphate (R00771, EC 5.3.1.9). Catalysed by glucose-6-phosphate isomerase: E5675_11025.
- 1D-myo-Inositol 3-phosphate <=> myo-Inositol. 1D-myo-Inositol 3-phosphate + H2O <=> myo-Inositol + Orthophosphate (R01187, EC 3.1.3.25). Catalysed by myo-inositol-1(or 4)-monophosphatase: E5675_03420, E5675_12005.
- L-Homoserine <=> O-Succinyl-L-homoserine. Succinyl-CoA + L-Homoserine <=> CoA + O-Succinyl-L-homoserine (R01777, EC 2.3.1.46). Catalysed by homoserine O-acetyltransferase/O-succinyltransferase: E5675_12515, E5675_21205.
- Succinate <=> Succinyl-CoA. ATP + Succinate + CoA <=> ADP + Orthophosphate + Succinyl-CoA (R00405, EC 6.2.1.5). Catalysed by succinyl-CoA synthetase alpha subunit: sucD (E5675_17345); succinyl-CoA synthetase beta subunit: sucC (E5675_03145).
- Succinate <=> Fumarate. Quinone + Succinate <=> Hydroquinone + Fumarate (R02164, EC 1.3.5.1). Catalysed by succinate dehydrogenase flavoprotein subunit: E5675_02460; succinate dehydrogenase iron-sulfur subunit: E5675_17375; succinate dehydrogenase cytochrome b subunit: sdhC (E5675_02450); succinate dehydrogenase membrane anchor subunit: sdhD (E5675_02455).
- L-Threonine <=> Glycine. L-Threonine <=> Glycine + Acetaldehyde (R00751, EC 4.1.2.48). Catalysed by threonine aldolase: E5675_14570.
- L-Threonine <=> 2-Oxobutanoate. L-Threonine <=> 2-Oxobutanoate + Ammonia (R00996, EC 4.3.1.19). Catalysed by threonine dehydratase: E5675_04060, E5675_11120.
- Links Echinenone and 3'-Hydroxyechinenone. Echinenone + 2 Reduced ferredoxin + H+ + Oxygen <=> 3'-Hydroxyechinenone + 2 Oxidized ferredoxin + H2O (R07561, EC 1.14.15.24). Catalysed by beta-carotene 3-hydroxylase: E5675_02490.
- Links 3'-Hydroxyechinenone and Adonixanthin. 3'-Hydroxyechinenone + 2 Reduced ferredoxin + H+ + Oxygen <=> Adonixanthin + 2 Oxidized ferredoxin + H2O (R07569, EC 1.14.15.24). Catalysed by beta-carotene 3-hydroxylase: E5675_02490.
- Echinenone <=> 3-Hydroxyechinenone. Echinenone + 2 Reduced ferredoxin + H+ + Oxygen <=> 3-Hydroxyechinenone + 2 Oxidized ferredoxin + H2O (R07562, EC 1.14.15.24). Catalysed by beta-carotene 3-hydroxylase: E5675_02490.
- 3-Hydroxyechinenone <=> Adonixanthin. 3-Hydroxyechinenone + 2 Reduced ferredoxin + H+ + Oxygen <=> Adonixanthin + 2 Oxidized ferredoxin + H2O (R07570, EC 1.14.15.24). Catalysed by beta-carotene 3-hydroxylase: E5675_02490.
- Penicillin <=> 6-Aminopenicillanate. Penicillin + H2O <=> Carboxylate + 6-Aminopenicillanate (R02170, EC 3.5.1.11). Catalysed by penicillin G amidase: E5675_16775.
- Penicillin <=> Penicilloic acid. Penicillin + H2O <=> Penicilloic acid (R06363, EC 3.5.2.6). Catalysed by beta-lactamase class A: bla (E5675_03130).
- Fe-coproporphyrin III <=> Coproporphyrin III. Fe-coproporphyrin III + 2 H+ <=> Coproporphyrin III + Fe2+ (R11329, EC 4.99.1.9). Catalysed by protoporphyrin/coproporphyrin ferrochelatase: E5675_00125, E5675_02695.
- Aminofructose 6-phosphate <=> Iminoerythrose 4-phosphate. Aminofructose 6-phosphate + D-Ribose 5-phosphate <=> Iminoerythrose 4-phosphate + Sedoheptulose 7-phosphate (R06590, EC 2.2.1.1). Catalysed by transketolase: tkt.
- AMP <=> ADP. ATP + AMP <=> 2 ADP (R00127, EC 2.7.4.3). Catalysed by adenylate kinase: E5675_20680.
- IMP <=> 1-(5'-Phosphoribosyl)-5-formamido-4-imidazolecarboxamide. IMP + H2O <=> 1-(5'-Phosphoribosyl)-5-formamido-4-imidazolecarboxamide (R01127, EC 3.5.4.10). Catalysed by phosphoribosylaminoimidazolecarboxamide formyltransferase / IMP cyclohydrolase: purH (E5675_18720).
- IMP <=> Xanthosine 5'-phosphate. IMP + NAD+ + H2O <=> Xanthosine 5'-phosphate + NADH + H+ (R01130, EC 1.1.1.205). Catalysed by IMP dehydrogenase: guaB (E5675_06965).
- Xanthosine 5'-phosphate <=> Xanthosine. Xanthosine 5'-phosphate + H2O <=> Xanthosine + Orthophosphate (R02719, EC 3.1.3.5). Catalysed by 5'/3'-nucleotidase: surE (E5675_13640).
- L-Asparagine <=> L-Aspartate. L-Asparagine + H2O <=> L-Aspartate + Ammonia (R00485, EC 3.5.1.1). Catalysed by L-asparaginase: E5675_07955.
- Sulfate <=> Adenylyl sulfate. ATP + Sulfate <=> Diphosphate + Adenylyl sulfate (R00529, EC 2.7.7.4). Catalysed by bifunctional enzyme CysN/CysC: cysN (E5675_10370); sulfate adenylyltransferase subunit 2: cysD (E5675_10365).
- L-Asparagine <=> L-Aspartate. ATP + L-Aspartate + L-Glutamine + H2O <=> AMP + Diphosphate + L-Asparagine + L-Glutamate (R00578, EC 6.3.5.4). Catalysed by asparagine synthase (glutamine-hydrolysing): E5675_01755, E5675_05655, E5675_06460, E5675_16330.
- N-Acetylornithine <=> L-Ornithine. N-Acetylornithine + H2O <=> Acetate + L-Ornithine (R00669, EC 3.5.1.16). Catalysed by acetylornithine deacetylase: argE (E5675_09015).
- Ethanol <=> Acetaldehyde. Ethanol + NAD+ <=> Acetaldehyde + NADH + H+ (R00754, EC 1.1.1.1). Catalysed by S-(hydroxymethyl)glutathione dehydrogenase / alcohol dehydrogenase: E5675_00825, E5675_04185.
- 5-Phosphoribosylamine <=> 5-Phospho-alpha-D-ribose 1-diphosphate. 5-Phosphoribosylamine + Diphosphate + L-Glutamate <=> L-Glutamine + 5-Phospho-alpha-D-ribose 1-diphosphate + H2O (R01072, EC 2.4.2.14). Catalysed by amidophosphoribosyltransferase: E5675_10280.
- L-Leucine <=> 4-Methyl-2-oxopentanoate. L-Leucine + H2O + NAD+ <=> 4-Methyl-2-oxopentanoate + Ammonia + NADH + H+ (R01088, EC 1.4.1.9). Catalysed by leucine dehydrogenase: E5675_06140, E5675_13265.
- L-Leucine <=> 4-Methyl-2-oxopentanoate. L-Leucine + 2-Oxoglutarate <=> 4-Methyl-2-oxopentanoate + L-Glutamate (R01090, EC 2.6.1.42). Catalysed by branched-chain amino acid aminotransferase: E5675_16825.
- Butanoyl-CoA <=> Crotonoyl-CoA. Butanoyl-CoA + FAD <=> FADH2 + Crotonoyl-CoA (R01175, EC 1.3.8.7). Catalysed by acyl-CoA dehydrogenase: E5675_00830, E5675_04470, E5675_08455, E5675_10835, E5675_10865, E5675_13420, E5675_19920.
- alpha-D-Glucose <=> beta-D-Glucose (R01602, EC 5.1.3.3). Catalysed by aldose 1-epimerase: E5675_04625.
- beta-D-Glucose <=> beta-D-Glucose 6-phosphate. ATP + beta-D-Glucose <=> ADP + beta-D-Glucose 6-phosphate (R01600, EC 2.7.1.2). Catalysed by glucokinase: E5675_10580.
- Apo-[acyl-carrier protein] <=> Acyl-carrier protein. CoA + Apo-[acyl-carrier protein] <=> Adenosine 3',5'-bisphosphate + Acyl-carrier protein (R01625, EC 2.7.8.7). Catalysed by holo-[acyl-carrier protein] synthase: E5675_08015.
- alpha-D-Glucose <=> alpha-D-Glucose 6-phosphate. ATP + alpha-D-Glucose <=> ADP + alpha-D-Glucose 6-phosphate (R01786, EC 2.7.1.2). Catalysed by glucokinase: E5675_10580.
- N-Acetylornithine <=> N-Acetyl-L-glutamate 5-semialdehyde. N-Acetylornithine + 2-Oxoglutarate <=> N-Acetyl-L-glutamate 5-semialdehyde + L-Glutamate (R02283, EC 2.6.1.11). Catalysed by acetylornithine/N-succinyldiaminopimelate aminotransferase: E5675_12255.
- Prunasin <=> Mandelonitrile. Prunasin + H2O <=> Mandelonitrile + D-Glucose (R02558, EC 3.2.1.21). Catalysed by beta-glucosidase: bglX, E5675_08115; beta-glucosidase: E5675_06925.
- Long-chain alcohol <=> Wax ester. Long-chain acyl-CoA + Long-chain alcohol <=> CoA + Wax ester (R13459, EC 2.3.1.75). Catalysed by wax synthase / diacylglycerol O-acyltransferase: E5675_03265, E5675_03745.
- Prunasin <=> Amygdalin. Prunasin + D-Glucose <=> Amygdalin + H2O (R02985, EC 3.2.1.21). Catalysed by beta-glucosidase: bglX, E5675_08115; beta-glucosidase: E5675_06925.
- (S)-3-Hydroxybutanoyl-CoA <=> Crotonoyl-CoA. (S)-3-Hydroxybutanoyl-CoA <=> Crotonoyl-CoA + H2O (R03026, EC 4.2.1.17). Catalysed by enoyl-CoA hydratase: E5675_00780.
- (S)-2-Methylbutanoyl-CoA <=> 2-Methylbut-2-enoyl-CoA. (S)-2-Methylbutanoyl-CoA + Acceptor <=> 2-Methylbut-2-enoyl-CoA + Reduced acceptor (R03172, EC 1.3.8.7). Catalysed by acyl-CoA dehydrogenase: E5675_00830, E5675_04470, E5675_08455, E5675_10835, E5675_10865, E5675_13420, E5675_19920.
- Links (S)-2-Methylbutanoyl-CoA and CoA. (S)-2-Methylbutanoyl-CoA + Enzyme N6-(dihydrolipoyl)lysine <=> CoA + [Dihydrolipoyllysine-residue (2-methylpropanoyl)transferase] S-(2-methylbutanoyl)dihydrolipoyllysine (R03174, EC 2.3.1.168). Catalysed by 2-oxoisovalerate dehydrogenase E2 component (dihydrolipoyl transacylase): E5675_12105.
- 5-Phosphoribosylamine <=> 5'-Phosphoribosylglycinamide. ATP + 5-Phosphoribosylamine + Glycine <=> ADP + Orthophosphate + 5'-Phosphoribosylglycinamide (R04144, EC 6.3.4.13). Catalysed by phosphoribosylamine---glycine ligase: purD (E5675_00985).
- 5'-Phosphoribosylglycinamide <=> 5'-Phosphoribosyl-N-formylglycinamide. 10-Formyltetrahydrofolate + 5'-Phosphoribosylglycinamide <=> Tetrahydrofolate + 5'-Phosphoribosyl-N-formylglycinamide (R04325, EC 2.1.2.2). Catalysed by phosphoribosylglycinamide formyltransferase 1: E5675_07015.
- 5'-Phosphoribosyl-N-formylglycinamide <=> 2-(Formamido)-N1-(5'-phosphoribosyl)acetamidine. ATP + 5'-Phosphoribosyl-N-formylglycinamide + L-Glutamine + H2O <=> ADP + Orthophosphate + 2-(Formamido)-N1-(5'-phosphoribosyl)acetamidine + L-Glutamate (R04463, EC 6.3.5.3). Catalysed by phosphoribosylformylglycinamidine synthase subunit PurS: purS (E5675_18180); phosphoribosylformylglycinamidine synthase subunit PurQ / glutaminase: purQ; phosphoribosylformylglycinamidine synthase subunit PurL: purL (E5675_17130).
- 2-(Formamido)-N1-(5'-phosphoribosyl)acetamidine <=> Aminoimidazole ribotide. ATP + 2-(Formamido)-N1-(5'-phosphoribosyl)acetamidine <=> ADP + Orthophosphate + Aminoimidazole ribotide (R04208, EC 6.3.3.1). Catalysed by phosphoribosylformylglycinamidine cyclo-ligase: E5675_07020.
- Aminoimidazole ribotide <=> 5-Carboxyamino-1-(5-phospho-D-ribosyl)imidazole. ATP + Aminoimidazole ribotide + HCO3- <=> ADP + Orthophosphate + 5-Carboxyamino-1-(5-phospho-D-ribosyl)imidazole (R07404, EC 6.3.4.18). Catalysed by 5-(carboxyamino)imidazole ribonucleotide synthase: E5675_19600.
- 5-Carboxyamino-1-(5-phospho-D-ribosyl)imidazole <=> 1-(5-Phospho-D-ribosyl)-5-amino-4-imidazolecarboxylate (R07405, EC 5.4.99.18). Catalysed by 5-(carboxyamino)imidazole ribonucleotide mutase: purE (E5675_19605).
- 1-(5-Phospho-D-ribosyl)-5-amino-4-imidazolecarboxylate <=> 1-(5'-Phosphoribosyl)-5-amino-4-(N-succinocarboxamide)-imidazole. ATP + 1-(5-Phospho-D-ribosyl)-5-amino-4-imidazolecarboxylate + L-Aspartate <=> ADP + Orthophosphate + 1-(5'-Phosphoribosyl)-5-amino-4-(N-succinocarboxamide)-imidazole (R04591, EC 6.3.2.6). Catalysed by phosphoribosylaminoimidazole-succinocarboxamide synthase: E5675_03515.
- 1-(5'-Phosphoribosyl)-5-amino-4-(N-succinocarboxamide)-imidazole <=> 1-(5'-Phosphoribosyl)-5-amino-4-imidazolecarboxamide. 1-(5'-Phosphoribosyl)-5-amino-4-(N-succinocarboxamide)-imidazole <=> Fumarate + 1-(5'-Phosphoribosyl)-5-amino-4-imidazolecarboxamide (R04559, EC 4.3.2.2). Catalysed by adenylosuccinate lyase: E5675_11665.
- 1-(5'-Phosphoribosyl)-5-amino-4-imidazolecarboxamide <=> 1-(5'-Phosphoribosyl)-5-formamido-4-imidazolecarboxamide. 10-Formyltetrahydrofolate + 1-(5'-Phosphoribosyl)-5-amino-4-imidazolecarboxamide <=> Tetrahydrofolate + 1-(5'-Phosphoribosyl)-5-formamido-4-imidazolecarboxamide (R04560, EC 2.1.2.3). Catalysed by phosphoribosylaminoimidazolecarboxamide formyltransferase / IMP cyclohydrolase: purH.
- 5'-Phosphoribosylglycinamide <=> 5'-Phosphoribosyl-N-formylglycinamide. Formate + ATP + 5'-Phosphoribosylglycinamide <=> ADP + Orthophosphate + 5'-Phosphoribosyl-N-formylglycinamide (R06974, EC 6.3.1.21). Catalysed by phosphoribosylglycinamide formyltransferase 2: purT (E5675_14370).
- (2S,3S)-3-Hydroxy-2-methylbutanoyl-CoA <=> 2-Methylbut-2-enoyl-CoA. (2S,3S)-3-Hydroxy-2-methylbutanoyl-CoA <=> 2-Methylbut-2-enoyl-CoA + H2O (R04204, EC 4.2.1.17). Catalysed by enoyl-CoA hydratase: E5675_00780.
- 2-Octaprenyl-6-methoxy-1,4-benzoquinone <=> 2-Octaprenyl-3-methyl-6-methoxy-1,4-benzoquinone. 2-Octaprenyl-6-methoxy-1,4-benzoquinone + S-Adenosyl-L-methionine <=> 2-Octaprenyl-3-methyl-6-methoxy-1,4-benzoquinone + S-Adenosyl-L-homocysteine (R04990). Catalysed by demethylmenaquinone methyltransferase / 2-methoxy-6-polyprenyl-1,4-benzoquinol methylase: E5675_02385.
- 2-Octaprenyl-3-methyl-5-hydroxy-6-methoxy-1,4-benzoquinone <=> Ubiquinone-8. 2-Octaprenyl-3-methyl-5-hydroxy-6-methoxy-1,4-benzoquinone + S-Adenosyl-L-methionine <=> Ubiquinone-8 + S-Adenosyl-L-homocysteine (R05614, EC 2.1.1.64). Catalysed by 2-polyprenyl-6-hydroxyphenyl methylase / 3-demethylubiquinone-9 3-methyltransferase: E5675_05250, ubiG.
- Lathosterol <=> 7-Dehydrocholesterol. Lathosterol + 2 Ferrocytochrome b5 + Oxygen + 2 H+ <=> 7-Dehydrocholesterol + 2 Ferricytochrome b5 + 2 H2O (R07215, EC 1.14.19.20). Catalysed by Delta7-sterol 5-desaturase: E5675_18390.
- UDP-glucose <=> D-Glucose 1-phosphate. UTP + D-Glucose 1-phosphate <=> Diphosphate + UDP-glucose (R00289, EC 2.7.7.9). Catalysed by UTP--glucose-1-phosphate uridylyltransferase: E5675_05070, galU (E5675_17485).
- D-Fructose <=> D-Fructose 6-phosphate. ATP + D-Fructose <=> ADP + D-Fructose 6-phosphate (R00760, EC 2.7.1.4). Catalysed by fructokinase: E5675_14240, E5675_16015, E5675_16055.
- Sucrose <=> D-Fructose. Sucrose + H2O <=> D-Fructose + D-Glucose (R00801, EC 3.2.1.20). Catalysed by alpha-glucosidase: E5675_04530, E5675_04535, E5675_14150.
- UDP-glucose <=> alpha,alpha'-Trehalose 6-phosphate. UDP-glucose + alpha-D-Glucose 6-phosphate <=> UDP + alpha,alpha'-Trehalose 6-phosphate (R02737, EC 2.4.1.15). Catalysed by trehalose 6-phosphate synthase: E5675_04720.
- alpha,alpha'-Trehalose 6-phosphate <=> alpha,alpha-Trehalose. alpha,alpha'-Trehalose 6-phosphate + H2O <=> alpha,alpha-Trehalose + Orthophosphate (R02778, EC 3.1.3.12). Catalysed by trehalose 6-phosphate phosphatase: otsB (E5675_04730).
- (S)-3-Methyl-2-oxopentanoic acid + Enzyme N6-(lipoyl)lysine <=> [Dihydrolipoyllysine-residue (2-methylpropanoyl)transferase] S-(2-methylbutanoyl)dihydrolipoyllysine + CO2 (R04225, EC 1.2.4.4). Catalysed by 2-oxoisovalerate dehydrogenase E1 component subunit alpha: E5675_12115; 2-oxoisovalerate dehydrogenase E1 component subunit beta: E5675_12110; 2-oxoisovalerate dehydrogenase E1 component: E5675_20310.
- Prephytoene diphosphate <=> all-trans-Phytoene + Diphosphate (R07270, EC 2.5.1.32). Catalysed by 15-cis-phytoene synthase: E5675_12865, E5675_18410.
- Episterol + 2 Ferrocytochrome b5 + Oxygen + 2 H+ <=> 5,7,24(28)-Ergostatrienol + 2 Ferricytochrome b5 + 2 H2O (R07505). Catalysed by Delta7-sterol 5-desaturase: E5675_18390.
- Enzyme N6-(dihydrolipoyl)lysine + NAD+ <=> Enzyme N6-(lipoyl)lysine + NADH + H+ (R07618, EC 1.8.1.4). Catalysed by dihydrolipoyl dehydrogenase: lpdA.

Other genes on the map:
- E5675_09920: pyruvate, phosphate dikinase [K01006; EC 2.7.9.1]
- plsX (E5675_07850): phosphate acyltransferase PlsX [K03621; EC 2.3.1.274]
- aguB (E5675_13090): N-carbamoylputrescine amidase [K12251; EC 3.5.1.53]

Modules complete in this genome:
- Valine/isoleucine biosynthesis, pyruvate => valine / 2-oxobutanoate => isoleucine (M00019)
- Cysteine biosynthesis, serine => cysteine (M00021)
- Shikimate pathway, phosphoenolpyruvate + erythrose-4P => chorismate (M00022)
- Tryptophan biosynthesis, chorismate => tryptophan (M00023)
- Histidine biosynthesis, PRPP => histidine (M00026)
- Glyoxylate cycle (M00012)
- Threonine biosynthesis, aspartate => homoserine => threonine (M00018)
- Lycopene biosynthesis, geranylgeranyl-PP => lycopene (M00097)
- Leucine biosynthesis, 2-oxoisovalerate => 2-oxoisocaproate (M00432)
- Zeaxanthin biosynthesis, lycopene => beta-carotene => zeaxanthin (M01045)

Related pathways:
- Glycolysis / Gluconeogenesis; Citrate cycle (TCA cycle); Pentose phosphate pathway; Ascorbate and aldarate metabolism; Mycolic acid biosynthesis; Steroid biosynthesis; Ubiquinone and other terpenoid-quinone biosynthesis; Arginine biosynthesis; Purine metabolism; Alanine, aspartate and glutamate metabolism; Glycine, serine and threonine metabolism; Monobactam biosynthesis; Cysteine and methionine metabolism; Valine, leucine and isoleucine degradation; Valine, leucine and isoleucine biosynthesis; Lysine biosynthesis; Penicillin and cephalosporin biosynthesis; Carbapenem biosynthesis; Histidine metabolism; Tryptophan metabolism; Phenylalanine, tyrosine and tryptophan biosynthesis; Novobiocin biosynthesis; Cyanoamino acid metabolism; Starch and sucrose metabolism; Streptomycin biosynthesis; Glycerolipid metabolism; Glycerophospholipid metabolism; alpha-Linolenic acid metabolism; Glyoxylate and dicarboxylate metabolism; Butanoate metabolism; Riboflavin metabolism; Pantothenate and CoA biosynthesis; Porphyrin metabolism; Terpenoid backbone biosynthesis; Carotenoid biosynthesis; Biosynthesis of various plant secondary metabolites
